A KEGG organism pathway
Organism: Pseudomonas thivervalensis (Prokaryotes > Bacteria > other Gammaproteobacteria > Pseudomonas)
Projected from a reference pathway through KEGG orthologs, so not all of it need apply to this organism.
Only part of this genome's gene assignments is listed here.

Reaction sequence 1 (genes listed for only part of it):
Step 1: Malonyl-[acyl-carrier protein] => Malonyl-[acp] methyl ester. S-Adenosyl-L-methionine + Malonyl-[acyl-carrier protein] <=> S-Adenosyl-L-homocysteine + Malonyl-[acp] methyl ester (R09543, EC 2.1.1.197). Catalysed by malonyl-CoA O-methyltransferase: bioC (CE140_25915).
Step 2: Malonyl-[acp] methyl ester => 3-Ketoglutaryl-[acp] methyl ester. Malonyl-[acp] methyl ester + Malonyl-[acyl-carrier protein] <=> 3-Ketoglutaryl-[acp] methyl ester + CO2 + Acyl-carrier protein (R10115, EC 2.3.1.179). Catalysed by 3-oxoacyl-[acyl-carrier-protein] synthase II: fabF (CE140_08635).
Step 3: 3-Ketoglutaryl-[acp] methyl ester => 3-Hydroxyglutaryl-[acp] methyl ester. 3-Ketoglutaryl-[acp] methyl ester + NADPH + H+ <=> 3-Hydroxyglutaryl-[acp] methyl ester + NADP+ (R10116, EC 1.1.1.100). Catalysed by 3-oxoacyl-[acyl-carrier protein] reductase: CE140_06145.
Step 4: 3-Hydroxyglutaryl-[acp] methyl ester => Enoylglutaryl-[acp] methyl ester. 3-Hydroxyglutaryl-[acp] methyl ester <=> Enoylglutaryl-[acp] methyl ester + H2O (R10117, EC 4.2.1.59). Catalysed by 3-hydroxyacyl-[acyl-carrier-protein] dehydratase: fabZ (CE140_14115).
Step 5: Enoylglutaryl-[acp] methyl ester => Glutaryl-[acp] methyl ester. Reaction R10118.
Step 6: Glutaryl-[acp] methyl ester => 3-Ketopimeloyl-[acp] methyl ester. Glutaryl-[acp] methyl ester + Malonyl-[acyl-carrier protein] <=> 3-Ketopimeloyl-[acp] methyl ester + CO2 + Acyl-carrier protein (R10119, EC 2.3.1.179). Catalysed by 3-oxoacyl-[acyl-carrier-protein] synthase II: fabF.
Step 7: 3-Ketopimeloyl-[acp] methyl ester => 3-Hydroxypimeloyl-[acp] methyl ester. 3-Ketopimeloyl-[acp] methyl ester + NADPH + H+ <=> 3-Hydroxypimeloyl-[acp] methyl ester + NADP+ (R10120, EC 1.1.1.100). Catalysed by 3-oxoacyl-[acyl-carrier protein] reductase: CE140_06145.
Step 8: 3-Hydroxypimeloyl-[acp] methyl ester => Enoylpimeloyl-[acp] methyl ester. 3-Hydroxypimeloyl-[acp] methyl ester <=> Enoylpimeloyl-[acp] methyl ester + H2O (R10121, EC 4.2.1.59). Catalysed by 3-hydroxyacyl-[acyl-carrier-protein] dehydratase: fabZ.
Step 9: Enoylpimeloyl-[acp] methyl ester => Pimeloyl-[acyl-carrier protein] methyl ester. Reaction R10122.
Step 10: Pimeloyl-[acyl-carrier protein] methyl ester => Pimeloyl-[acyl-carrier protein]. Reaction R09725.

Reaction sequence 2 (genes listed for only part of it):
Step 1: Pimeloyl-[acyl-carrier protein] => 8-Amino-7-oxononanoate. Pimeloyl-[acyl-carrier protein] + L-Alanine <=> 8-Amino-7-oxononanoate + Acyl-carrier protein + CO2 (R10124, EC 2.3.1.47). Catalysed by 8-amino-7-oxononanoate synthase: bioF (CE140_25925).
Step 2: New starting compound: Pimeloyl-CoA => 8-Amino-7-oxononanoate. Pimeloyl-CoA + L-Alanine <=> 8-Amino-7-oxononanoate + CoA + CO2 (R03210, EC 2.3.1.47). Catalysed by 8-amino-7-oxononanoate synthase: bioF.
Step 3: 8-Amino-7-oxononanoate => 7,8-Diaminononanoate. Reaction R03231.
Step 4: 7,8-Diaminononanoate => Dethiobiotin. ATP + 7,8-Diaminononanoate + CO2 <=> ADP + Orthophosphate + Dethiobiotin (R03182, EC 6.3.3.3). Catalysed by dethiobiotin synthetase: bioD (CE140_25910).
Step 5: Dethiobiotin => Biotin. Dethiobiotin + Sulfur donor + 2 S-Adenosyl-L-methionine + 2 e- + 2 H+ <=> Biotin + 2 L-Methionine + 2 5'-Deoxyadenosine (R01078, EC 2.8.1.6). Catalysed by biotin synthase: bioB (CE140_25930).

Reaction sequence 3 (genes listed for only part of it):
Step 1: D-Erythrose 4-phosphate <=> 4-Phospho-D-erythronate. D-Erythrose 4-phosphate + NAD+ + H2O <=> 4-Phospho-D-erythronate + NADH + H+ (R01825, EC 1.2.1.72). Catalysed by D-erythrose 4-phosphate dehydrogenase: epd (CE140_26360).
Step 2: 4-Phospho-D-erythronate <=> 2-Oxo-3-hydroxy-4-phosphobutanoate. Reaction R04210.
Step 3: 2-Oxo-3-hydroxy-4-phosphobutanoate <=> O-Phospho-4-hydroxy-L-threonine. Reaction R05085.
Step 4: O-Phospho-4-hydroxy-L-threonine => 2-Amino-3-oxo-4-phosphonooxybutyrate. O-Phospho-4-hydroxy-L-threonine + NAD+ <=> 2-Amino-3-oxo-4-phosphonooxybutyrate + NADH + H+ (R05681, EC 1.1.1.262). Catalysed by 4-hydroxythreonine-4-phosphate dehydrogenase: pdxA (CE140_25725).
Step 5: 2-Amino-3-oxo-4-phosphonooxybutyrate => 3-Amino-2-oxopropyl phosphate. 2-Amino-3-oxo-4-phosphonooxybutyrate <=> 3-Amino-2-oxopropyl phosphate + CO2 (R07406, EC 1.1.1.262). Catalysed by 4-hydroxythreonine-4-phosphate dehydrogenase: pdxA.
Step 6: 3-Amino-2-oxopropyl phosphate => Pyridoxine phosphate. Reaction R05838.
Step 7: Pyridoxine phosphate => Pyridoxal phosphate. Pyridoxine phosphate + Oxygen <=> Hydrogen peroxide + Pyridoxal phosphate (R00278, EC 1.4.3.5). Catalysed by pyridoxamine 5'-phosphate oxidase: pdxH (CE140_04040), pdxH (CE140_13605).

Reaction sequence 4 (genes listed for only part of it):
Step 1: L-Valine <=> 3-Methyl-2-oxobutanoic acid. L-Valine + 2-Oxoglutarate <=> 3-Methyl-2-oxobutanoic acid + L-Glutamate (R01214, EC 2.6.1.42). Catalysed by branched-chain amino acid aminotransferase: CE140_02040.
Step 2: 3-Methyl-2-oxobutanoic acid => 2-Dehydropantoate. 5,10-Methylenetetrahydrofolate + 3-Methyl-2-oxobutanoic acid + H2O <=> Tetrahydrofolate + 2-Dehydropantoate (R01226, EC 2.1.2.11). Catalysed by 3-methyl-2-oxobutanoate hydroxymethyltransferase: panB (CE140_23645).
Step 3: 2-Dehydropantoate => (R)-Pantoate. Reaction R02472.
Step 4: New starting compound: L-Aspartate => beta-Alanine. Reaction R00489.
Step 5: (R)-Pantoate + beta-Alanine => Pantothenate. ATP + (R)-Pantoate + beta-Alanine <=> AMP + Diphosphate + Pantothenate (R02473, EC 6.3.2.1). Catalysed by pantoate--beta-alanine ligase: CE140_23650.

Reaction sequence 5 (genes listed for only part of it):
Step 1: Octanoyl-[acp] => [Lipoyl-carrier protein E2]-N6-octanoyl-L-lysine. Reaction R12427.
Step 2: [Lipoyl-carrier protein E2]-N6-octanoyl-L-lysine => Enzyme N6-(dihydrolipoyl)lysine. [Lipoyl-carrier protein E2]-N6-octanoyl-L-lysine + [Fe-S] cluster scaffold protein carrying a [4Fe-4S]2+ cluster + 2 S-Adenosyl-L-methionine + 2 Reduced [2Fe-2S] ferredoxin + 8 H+ <=> Enzyme N6-(dihydrolipoyl)lysine + [Fe-S] cluster scaffold protein + 2 Hydrogen sulfide + 4 Fe2+ + 2 L-Methionine + 2 5'-Deoxyadenosine + 2 Oxidized [2Fe-2S] ferredoxin (R12423, EC 2.8.1.8). Catalysed by lipoyl synthase: lipA (CE140_24440).
Step 3: From the substrate of step 1: Octanoyl-[acp] => [Glycine cleavage system H]-N6-octanoyl-L-lysine. Reaction R12428.
Step 4: [Glycine cleavage system H]-N6-octanoyl-L-lysine => Dihydrolipoylprotein. [Glycine cleavage system H]-N6-octanoyl-L-lysine + [Fe-S] cluster scaffold protein carrying a [4Fe-4S]2+ cluster + 2 S-Adenosyl-L-methionine + 2 Reduced [2Fe-2S] ferredoxin + 8 H+ <=> Dihydrolipoylprotein + [Fe-S] cluster scaffold protein + 2 Hydrogen sulfide + 4 Fe2+ + 2 L-Methionine + 2 5'-Deoxyadenosine + 2 Oxidized [2Fe-2S] ferredoxin (R12424, EC 2.8.1.8). Catalysed by lipoyl synthase: lipA.

Further reactions:
* Uroporphyrinogen III => Precorrin 2. 2 S-Adenosyl-L-methionine + Uroporphyrinogen III <=> 2 S-Adenosyl-L-homocysteine + Precorrin 2 (R03194, EC 2.1.1.107). Catalysed by uroporphyrin-III C-methyltransferase / precorrin-2 dehydrogenase / sirohydrochlorin ferrochelatase: cobA (CE140_01340); uroporphyrin-III C-methyltransferase: cobA (CE140_03930), cobA (CE140_10895); uroporphyrin-III C-methyltransferase: CE140_27420.
* Precorrin 2 => Sirohydrochlorin. Precorrin 2 + NAD+ <=> Sirohydrochlorin + NADH + H+ (R03947, EC 1.3.1.76). Catalysed by uroporphyrin-III C-methyltransferase / precorrin-2 dehydrogenase / sirohydrochlorin ferrochelatase: cobA.
* Cobalt-factor III => Cobalt-precorrin 4. S-Adenosyl-L-methionine + Cobalt-factor III + Reduced acceptor <=> S-Adenosyl-L-homocysteine + Cobalt-precorrin 4 + Acceptor (R11580, EC 2.1.1.272). Catalysed by cobalt-precorrin 5A hydrolase / cobalt-factor III methyltransferase / precorrin-3B C17-methyltransferase: cobJ (CE140_16425).
* Cobalt-precorrin 4 => Cobalt-precorrin 5A. Cobalt-precorrin 4 + S-Adenosyl-L-methionine <=> Cobalt-precorrin 5A + S-Adenosyl-L-homocysteine (R05810, EC 2.1.1.271). Catalysed by precorrin-4/cobalt-precorrin-4 C11-methyltransferase: cobM (CE140_08910).
* Cobalt-precorrin 5A => Cobalt-precorrin 5B. Cobalt-precorrin 5A + H2O <=> Cobalt-precorrin 5B + Acetaldehyde (R07772, EC 3.7.1.12). Catalysed by cobalt-precorrin 5A hydrolase / cobalt-factor III methyltransferase / precorrin-3B C17-methyltransferase: cobJ.
* Cobalt-precorrin 8 <=> Cobyrinate (R05814, EC 5.4.99.60). Catalysed by precorrin-8X/cobalt-precorrin-8 methylmutase: CE140_16435.
* 1,4-Dihydroxy-2-naphthoyl-CoA => 1,4-Dihydroxy-2-naphthoate. 1,4-Dihydroxy-2-naphthoyl-CoA + H2O <=> 1,4-Dihydroxy-2-naphthoate + CoA (R07262, EC 3.1.2.28). Catalysed by 1,4-dihydroxy-2-naphthoyl-CoA hydrolase: CE140_19895.
* Precorrin 3A => Precorrin 3B. Precorrin 3A + Oxygen + NADH + H+ <=> Precorrin 3B + NAD+ + H2O (R05217, EC 1.14.13.83). Catalysed by precorrin-3B synthase: cobG (CE140_16440).
* Precorrin 3B => Precorrin 4. S-Adenosyl-L-methionine + Precorrin 3B <=> S-Adenosyl-L-homocysteine + Precorrin 4 (R05180, EC 2.1.1.131). Catalysed by cobalt-precorrin 5A hydrolase / cobalt-factor III methyltransferase / precorrin-3B C17-methyltransferase: cobJ.
* Precorrin 4 => Precorrin 5. S-Adenosyl-L-methionine + Precorrin 4 <=> S-Adenosyl-L-homocysteine + Precorrin 5 (R05181, EC 2.1.1.133). Catalysed by precorrin-4/cobalt-precorrin-4 C11-methyltransferase: cobM.
* Precorrin 8X <=> Hydrogenobyrinate (R05177, EC 5.4.99.61). Catalysed by precorrin-8X/cobalt-precorrin-8 methylmutase: CE140_16435.
* (S)-4-Amino-5-oxopentanoate => 5-Aminolevulinate. 5-Aminolevulinate <=> (S)-4-Amino-5-oxopentanoate (R02272, EC 5.4.3.8). Catalysed by glutamate-1-semialdehyde 2,1-aminomutase: hemL (CE140_24350).
* GTP => 2,5-Diamino-6-(5-phospho-D-ribosylamino)pyrimidin-4(3H)-one. GTP + 4 H2O <=> Formate + 2,5-Diamino-6-(5-phospho-D-ribosylamino)pyrimidin-4(3H)-one + 2 Orthophosphate (R00425, EC 3.5.4.25). Catalysed by GTP cyclohydrolase II: ribA (CE140_25105).
* 2,5-Diamino-6-(5-phospho-D-ribosylamino)pyrimidin-4(3H)-one => 5-Amino-6-(5'-phosphoribosylamino)uracil. 2,5-Diamino-6-(5-phospho-D-ribosylamino)pyrimidin-4(3H)-one + H2O <=> 5-Amino-6-(5'-phosphoribosylamino)uracil + Ammonia (R03459, EC 3.5.4.26). Catalysed by diaminohydroxyphosphoribosylaminopyrimidine deaminase / 5-amino-6-(5-phosphoribosylamino)uracil reductase: ribD (CE140_25145).
* 5-Amino-6-(5'-phosphoribosylamino)uracil => 5-Amino-6-(5'-phospho-D-ribitylamino)uracil. 5-Amino-6-(5'-phospho-D-ribitylamino)uracil + NADP+ <=> 5-Amino-6-(5'-phosphoribosylamino)uracil + NADPH + H+ (R03458, EC 1.1.1.193). Catalysed by diaminohydroxyphosphoribosylaminopyrimidine deaminase / 5-amino-6-(5-phosphoribosylamino)uracil reductase: ribD.
* Thiamin monophosphate => Thiamin diphosphate. ATP + Thiamin monophosphate <=> ADP + Thiamin diphosphate (R00617, EC 2.7.4.16). Catalysed by thiamine-monophosphate kinase: thiL (CE140_25120).
* Chorismate <=> 4-Hydroxybenzoate. 4-Hydroxybenzoate + Pyruvate <=> Chorismate (R01302, EC 4.1.3.40). Catalysed by chorismate lyase: CE140_29285.
* Cob(II)yrinate a,c diamide => Adenosyl cobyrinate a,c diamide. 2 ATP + 2 Cob(II)yrinate a,c diamide + [Reduced NADPH---hemoprotein reductase] <=> 2 Triphosphate + 2 Adenosyl cobyrinate a,c diamide + [Oxidized NADPH---hemoprotein reductase] (R12184, EC 2.5.1.17). Catalysed by cob(I)alamin adenosyltransferase: cobO (CE140_24880).
* Dimethylbenzimidazole => N1-(5-Phospho-alpha-D-ribosyl)-5,6-dimethylbenzimidazole. Nicotinate D-ribonucleotide + Dimethylbenzimidazole <=> Nicotinate + N1-(5-Phospho-alpha-D-ribosyl)-5,6-dimethylbenzimidazole + H+ (R04148, EC 2.4.2.21). Catalysed by nicotinate-nucleotide--dimethylbenzimidazole phosphoribosyltransferase: cobT (CE140_24845).
* Nicotinate D-ribonucleotide => Deamino-NAD+. ATP + Nicotinate D-ribonucleotide <=> Diphosphate + Deamino-NAD+ (R03005, EC 2.7.7.18). Catalysed by nicotinate-nucleotide adenylyltransferase: CE140_24490, CE140_28430.
* Glycine => Iminoglycine. Glycine + Oxygen <=> Iminoglycine + Hydrogen peroxide (R07463, EC 1.4.3.19). Catalysed by glycine oxidase: thiO (CE140_23830).
* Sirohydrochlorin => Siroheme. Siroheme + 2 H+ <=> Fe2+ + Sirohydrochlorin (R02864, EC 4.99.1.4). Catalysed by uroporphyrin-III C-methyltransferase / precorrin-2 dehydrogenase / sirohydrochlorin ferrochelatase: cobA.
* 7,8-Dihydroneopterin => 6-(Hydroxymethyl)-7,8-dihydropterin. 7,8-Dihydroneopterin <=> Glycolaldehyde + 6-(Hydroxymethyl)-7,8-dihydropterin (R03504, EC 4.1.2.25). Catalysed by 7,8-dihydroneopterin aldolase/epimerase/oxygenase: folB (CE140_25775).
* 6-(Hydroxymethyl)-7,8-dihydropterin => Dihydropteroate. 6-(Hydroxymethyl)-7,8-dihydropterin + 4-Aminobenzoate <=> Dihydropteroate + H2O (R03066, EC 2.5.1.15). Catalysed by dihydropteroate synthase: folP (CE140_15580).
* 6-Hydroxymethyl-7,8-dihydropterin diphosphate => Dihydropteroate. 6-Hydroxymethyl-7,8-dihydropterin diphosphate + 4-Aminobenzoate <=> Diphosphate + Dihydropteroate (R03067, EC 2.5.1.15). Catalysed by dihydropteroate synthase: folP.
* Dihydropteroate => Dihydrofolate. ATP + Dihydropteroate + L-Glutamate <=> ADP + Orthophosphate + Dihydrofolate (R02237, EC 6.3.2.12, 6.3.2.17). Catalysed by dihydrofolate synthase / folylpolyglutamate synthase: CE140_00450.
* D-Glucose 1-phosphate => UDP-glucose. UTP + D-Glucose 1-phosphate <=> Diphosphate + UDP-glucose (R00289, EC 2.7.7.9). Catalysed by UTP--glucose-1-phosphate uridylyltransferase: galU (CE140_01855).
* Pantetheine 4'-phosphate => Dephospho-CoA. ATP + Pantetheine 4'-phosphate <=> Diphosphate + Dephospho-CoA (R03035, EC 2.7.7.3). Catalysed by pantetheine-phosphate adenylyltransferase: CE140_26765.
* L-Glutamine => Carbamoyl phosphate. 2 ATP + L-Glutamine + HCO3- + H2O <=> 2 ADP + Orthophosphate + L-Glutamate + Carbamoyl phosphate (R00575, EC 6.3.5.5). Catalysed by carbamoyl-phosphate synthase large subunit: carB (CE140_15610).
* Orotidine 5'-phosphate => UMP. Orotidine 5'-phosphate <=> UMP + CO2 (R00965, EC 4.1.1.23). Catalysed by orotidine-5'-phosphate decarboxylase: pyrF (CE140_19850).
* (8S)-3',8-Cyclo-7,8-dihydroguanosine 5'-triphosphate => Precursor Z. (8S)-3',8-Cyclo-7,8-dihydroguanosine 5'-triphosphate + H2O <=> Precursor Z + Diphosphate (R11372, EC 4.6.1.17). Catalysed by cyclic pyranopterin monophosphate synthase: moaC (CE140_22380).
* Molybdopterin => Adenylated molybdopterin. ATP + Molybdopterin <=> Diphosphate + Adenylated molybdopterin (R09726, EC 2.7.7.75). Catalysed by molybdopterin adenylyltransferase: moaB (CE140_04045), moaB (CE140_11095).
* 3-Aminopropanal => beta-Alanine. 3-Aminopropanal + NAD+ + H2O <=> beta-Alanine + NADH + H+ (R00904, EC 1.2.1.3). Catalysed by aldehyde dehydrogenase (NAD+): CE140_07305.
* 8-Amino-7-(carboxyamino)nonanoate => Dethiobiotin. 8-Amino-7-(carboxyamino)nonanoate + ATP <=> Dethiobiotin + ADP + Orthophosphate (R12934, EC 6.3.3.3). Catalysed by dethiobiotin synthetase: bioD.
* UTP => CTP. ATP + UTP + Ammonia <=> ADP + Orthophosphate + CTP (R00571, EC 6.3.4.2). Catalysed by CTP synthase: pyrG (CE140_14080).
* UTP => CTP. ATP + UTP + L-Glutamine + H2O <=> ADP + Orthophosphate + CTP + L-Glutamate (R00573, EC 6.3.4.2). Catalysed by CTP synthase: pyrG.
* Tetrahydrofolate => 5,10-Methylenetetrahydrofolate. 5,10-Methylenetetrahydrofolate + Glycine + H2O <=> Tetrahydrofolate + L-Serine (R00945, EC 2.1.2.1). Catalysed by glycine hydroxymethyltransferase: glyA (CE140_22955), glyA (CE140_24005), glyA (CE140_26095).
* gamma-L-Glutamyl-L-cysteine => Glutathione. ATP + gamma-L-Glutamyl-L-cysteine + Glycine <=> ADP + Orthophosphate + Glutathione (R00497, EC 6.3.2.3). Catalysed by glutathione synthase: CE140_26580.
* Chorismate => 4-Amino-4-deoxychorismate. Chorismate + L-Glutamine <=> 4-Amino-4-deoxychorismate + L-Glutamate (R01716, EC 2.6.1.85). Catalysed by para-aminobenzoate synthetase component I: pabB (CE140_19065).
* Phylloquinone => Phylloquinol. Phylloquinone + NADH + H+ <=> Phylloquinol + NAD+ (R03816, EC 1.6.5.2). Catalysed by NAD(P)H dehydrogenase (quinone): wrbA (CE140_20445).
* GTP => 7,8-Dihydroneopterin 3'-triphosphate. GTP + H2O <=> 7,8-Dihydroneopterin 3'-triphosphate + Formate (R00424, EC 3.5.4.16). Catalysed by GTP cyclohydrolase IA: folE (CE140_20210), folE (CE140_23050).
* 7,8-Dihydroneopterin 3'-triphosphate => 6-Pyruvoyltetrahydropterin. 7,8-Dihydroneopterin 3'-triphosphate <=> 6-Pyruvoyltetrahydropterin + Triphosphate (R04286, EC 4.2.3.12). Catalysed by 6-pyruvoyltetrahydropterin/6-carboxytetrahydropterin synthase: queD (CE140_00255).
* Menaquinone => Menaquinol. Menaquinone + H+ + NADH <=> Menaquinol + NAD+ (R02964, EC 1.6.5.2). Catalysed by NAD(P)H dehydrogenase (quinone): wrbA.
* Tetrahydrofolate <=> THF-L-glutamate. ATP + Tetrahydrofolate + L-Glutamate <=> ADP + Orthophosphate + THF-L-glutamate (R00942, EC 6.3.2.17). Catalysed by dihydrofolate synthase / folylpolyglutamate synthase: CE140_00450.
* Enzyme N6-(dihydrolipoyl)lysine <=> Enzyme N6-(lipoyl)lysine. Enzyme N6-(dihydrolipoyl)lysine + NAD+ <=> Enzyme N6-(lipoyl)lysine + NADH + H+ (R07618, EC 1.8.1.4). Catalysed by dihydrolipoyl dehydrogenase: lpdA (CE140_02045), lpdA (CE140_20005), lpdA (CE140_28310).
* Nicotinate => Nicotinate D-ribonucleotide. Nicotinate D-ribonucleotide + Diphosphate + ADP + Orthophosphate <=> Nicotinate + 5-Phospho-alpha-D-ribose 1-diphosphate + ATP + H2O + H+ (R01724, EC 6.3.4.21). Catalysed by nicotinate phosphoribosyltransferase: pncB (CE140_16715), pncB (CE140_28420).
* Cob(I)alamin => Cobamide coenzyme. ATP + Cob(I)alamin <=> Triphosphate + Cobamide coenzyme (R01492, EC 2.5.1.17). Catalysed by cob(I)alamin adenosyltransferase: cobO.
* Reduced FMN => Dimethylbenzimidazole. Reduced FMN + Oxygen <=> Dimethylbenzimidazole + D-Erythrose 4-phosphate + H2O (R09083, EC 1.13.11.79). Catalysed by 5,6-dimethylbenzimidazole synthase: bluB (CE140_24870).
* THF-polyglutamate <=> THF-polyglutamate. ATP + THF-polyglutamate(n) + L-Glutamate <=> ADP + Orthophosphate + THF-polyglutamate(n+1) (R04241, EC 6.3.2.17). Catalysed by dihydrofolate synthase / folylpolyglutamate synthase: CE140_00450.

Other genes on the map:
* folK (CE140_23640): 2-amino-4-hydroxy-6-hydroxymethyldihydropteridine diphosphokinase [K00950; EC 2.7.6.3]
* folK (CE140_25770): 2-amino-4-hydroxy-6-hydroxymethyldihydropteridine diphosphokinase [K00950; EC 2.7.6.3]

The pathway described above: Biosynthesis of cofactors - Pseudomonas thivervalensis
KEGG pathway pthv01240
Class: Pathway map

Modules complete in this genome:
* Riboflavin biosynthesis, plants and bacteria, GTP => riboflavin/FMN/FAD (M00125)
* Ubiquinone biosynthesis, prokaryotes, chorismate (+ polyprenyl-PP) => ubiquinol (M00117)
* Pantothenate biosynthesis, valine/L-aspartate => pantothenate (M00119)
* Coenzyme A biosynthesis, pantothenate => CoA (M00120)
* Cobalamin biosynthesis, cobyrinate a,c-diamide => cobalamin (M00122)
* Biotin biosynthesis, pimeloyl-ACP/CoA => biotin (M00123)
* Pyridoxal phosphate biosynthesis, erythrose-4P => pyridoxal-P (M00124)
* Pimeloyl-ACP biosynthesis, BioC-BioH pathway, malonyl-ACP => pimeloyl-ACP (M00572)
* Lipoic acid biosynthesis, plants and bacteria, octanoyl-ACP => dihydrolipoyl-E2/H (M00881)
